# Amino sugar and nucleotide sugar metabolism - Streptococcus pyogenes MGAS2096 (serotype M12)
KEGG pathway spj00520
Organism: Streptococcus pyogenes MGAS2096 (serotype M12) (Prokaryotes > Bacteria > Bacilli > Streptococcus)
The steps and any description are KEGG's general ones. This genome's genes are matched to them by orthology.
Class: Metabolism > Glycan biosynthesis and metabolism

## UDP-MurNAc biosynthesis, Fru-6P => UDP-MurNAc (module M00995, complete in this genome)
1. D-Fructose 6-phosphate => D-Glucosamine 6-phosphate. L-Glutamine + D-Fructose 6-phosphate <=> L-Glutamate + D-Glucosamine 6-phosphate (R00768, EC 2.6.1.16). Catalysed by glutamine---fructose-6-phosphate transaminase (isomerizing): glmS (MGAS2096_Spy1046).
2. D-Glucosamine 6-phosphate <=> alpha-D-Glucosamine 1-phosphate. alpha-D-Glucosamine 1-phosphate <=> D-Glucosamine 6-phosphate (R02060, EC 5.4.2.10). Catalysed by phosphoglucosamine mutase: femD (MGAS2096_Spy0837).
3. alpha-D-Glucosamine 1-phosphate => N-Acetyl-alpha-D-glucosamine 1-phosphate. Acetyl-CoA + alpha-D-Glucosamine 1-phosphate <=> CoA + N-Acetyl-alpha-D-glucosamine 1-phosphate (R05332, EC 2.3.1.157). Catalysed by bifunctional UDP-N-acetylglucosamine pyrophosphorylase / glucosamine-1-phosphate N-acetyltransferase: gcaD (MGAS2096_Spy0381).
4. N-Acetyl-alpha-D-glucosamine 1-phosphate => UDP-N-acetyl-alpha-D-glucosamine. UTP + N-Acetyl-alpha-D-glucosamine 1-phosphate <=> Diphosphate + UDP-N-acetyl-alpha-D-glucosamine (R00416, EC 2.7.7.23). Catalysed by bifunctional UDP-N-acetylglucosamine pyrophosphorylase / glucosamine-1-phosphate N-acetyltransferase: gcaD.
5. UDP-N-acetyl-alpha-D-glucosamine => UDP-N-acetyl-3-(1-carboxyvinyl)-D-glucosamine. Phosphoenolpyruvate + UDP-N-acetyl-alpha-D-glucosamine <=> UDP-N-acetyl-3-(1-carboxyvinyl)-D-glucosamine + Orthophosphate (R00660, EC 2.5.1.7). Catalysed by UDP-N-acetylglucosamine 1-carboxyvinyltransferase: murZ (MGAS2096_Spy1169), murA (MGAS2096_Spy0646).
6. UDP-N-acetyl-3-(1-carboxyvinyl)-D-glucosamine => UDP-N-acetylmuramate. UDP-N-acetylmuramate + NAD+ <=> UDP-N-acetyl-3-(1-carboxyvinyl)-D-glucosamine + NADH + H+ (R03191, EC 1.3.1.98). Catalysed by UDP-N-acetylmuramate dehydrogenase: murB (MGAS2096_Spy0899). Alternatively: UDP-N-acetylmuramate + NADP+ <=> UDP-N-acetyl-3-(1-carboxyvinyl)-D-glucosamine + NADPH + H+ (R03192, EC 1.3.1.98). Catalysed by UDP-N-acetylmuramate dehydrogenase: murB.

## UDP-Glc biosynthesis, Glc => UDP-Glc (module M00549, complete in this genome)
1. alpha-D-Glucose => alpha-D-Glucose 6-phosphate. ATP + alpha-D-Glucose <=> ADP + alpha-D-Glucose 6-phosphate (R01786, EC 2.7.1.2). Catalysed by glucokinase: glcK (MGAS2096_Spy1277).
2. alpha-D-Glucose 6-phosphate <=> D-Glucose 1-phosphate. D-Glucose 1-phosphate <=> alpha-D-Glucose 6-phosphate (R00959, EC 5.4.2.2). Catalysed by phosphoglucomutase: pgmA (MGAS2096_Spy0997).
3. D-Glucose 1-phosphate <=> UDP-glucose. UTP + D-Glucose 1-phosphate <=> Diphosphate + UDP-glucose (R00289, EC 2.7.7.9). Catalysed by UTP--glucose-1-phosphate uridylyltransferase: hasC (MGAS2096_Spy1884), hasC2 (MGAS2096_Spy0205).

## Further reactions
* UDP-glucose => UDP-glucuronate. UDP-glucose + H2O + 2 NAD+ <=> UDP-glucuronate + 2 NADH + 2 H+ (R00286, EC 1.1.1.22). Catalysed by UDPglucose 6-dehydrogenase: hasB (MGAS2096_Spy1883), MGAS2096_Spy0468.
* D-Fructose 6-phosphate <=> D-Mannose 6-phosphate. D-Mannose 6-phosphate <=> D-Fructose 6-phosphate (R00772, EC 5.3.1.8). Catalysed by mannose-6-phosphate isomerase: pmi (MGAS2096_Spy1563).
* D-Glucosamine 6-phosphate => D-Fructose 6-phosphate. D-Glucosamine 6-phosphate + H2O <=> D-Fructose 6-phosphate + Ammonia (R00765, EC 3.5.99.6). Catalysed by glucosamine-6-phosphate deaminase: nagB (MGAS2096_Spy1205).
* N-Acetyl-D-mannosamine 6-phosphate <=> N-Acetyl-D-glucosamine 6-phosphate. N-Acetyl-D-glucosamine 6-phosphate <=> N-Acetyl-D-mannosamine 6-phosphate (R02087, EC 5.1.3.9). Catalysed by N-acylglucosamine-6-phosphate 2-epimerase: MGAS2096_Spy0229.
* N-Acetyl-D-glucosamine 6-phosphate => D-Glucosamine 6-phosphate. N-Acetyl-D-glucosamine 6-phosphate + H2O <=> D-Glucosamine 6-phosphate + Acetate (R02059, EC 3.5.1.25). Catalysed by N-acetylglucosamine-6-phosphate deacetylase: nagA (MGAS2096_Spy1412).
* alpha-D-Glucose 6-phosphate <=> beta-D-Fructose 6-phosphate (R02740, EC 5.3.1.9). Catalysed by glucose-6-phosphate isomerase: pgi (MGAS2096_Spy0198).
* alpha-D-Glucose 6-phosphate <=> D-Fructose 6-phosphate (R13199, EC 5.3.1.9). Catalysed by glucose-6-phosphate isomerase: pgi.
* D-Mannose => D-Mannose 6-phosphate. Protein N(pi)-phospho-L-histidine + D-Mannose <=> Protein histidine + D-Mannose 6-phosphate (R02630, EC 2.7.1.191). Catalysed by mannose PTS system EIIA component: MGAS2096_Spy0854; mannose PTS system EIIAB component: manL (MGAS2096_Spy1505); mannose PTS system EIIC component: manM (MGAS2096_Spy1507), ptsC (MGAS2096_Spy0856); mannose PTS system EIID component: manN (MGAS2096_Spy1508), ptsD (MGAS2096_Spy0857).
* D-Fructose => D-Fructose 6-phosphate. ATP + D-Fructose <=> ADP + D-Fructose 6-phosphate (R00760, EC 2.7.1.4). Catalysed by fructokinase: scrK (MGAS2096_Spy1564).

## Other genes on the map
* nanH (MGAS2096_Spy0235): N-acetylneuraminate lyase [K01639; EC 4.1.3.3]

## Modules complete in this genome
* UDP-Glc biosynthesis, Glc => UDP-Glc (M00549)
* UDP-GlcNAc biosynthesis, prokaryotes, Fru-6P => UDP-GlcNAc (M00909)
* UDP-MurNAc biosynthesis, Fru-6P => UDP-MurNAc (M00995)
